Organism: Mus musculus
Category: Metabolic

Description:
A triglyceride (TG, triacylglycerol, TAG, or triacylglyceride) is an ester derived from glycerol and three fatty acids. Triglycerides are the main constituents of body fat in humans and other animals, as well as vegetable fat. They are also present in the blood to enable the bidirectional transference of adipose fat and blood glucose from the liver, and are a major component of human skin oils (Wikipedia). De novo biosynthesis of triglycerides is also known as the phosphatidic acid pathway, and it is mainly associated with the liver and adipose tissue. All membrane-localized enzymes are coloured dark green in the image. First, dihydroxyacetone phosphate (or glycerone phosphate) from glycolysis is used by the cytosolic enzyme glycerol-3-phosphate dehydrogenase [NAD(+)] to synthesize sn-glycerol 3-phosphate. Second, the mitochondrial outer membrane enzyme glycerol-3-phosphate acyltransferase esterifies an acyl-group to the sn-1 position of sn-glycerol 3-phosphate to form 1-acyl-sn-glycerol 3-phosphate (lysophosphatidic acid or LPA). The next three steps are localized to the endoplasmic reticulum membrane. The enzyme 1-acyl-sn-glycerol-3-phosphate acyltransferase converts LPA into phosphatidic acid (1,2-diacyl-sn-glycerol 3-phosphate) by esterifying an acyl-group to the sn-2 position of the glycerol backbone. Next, magnesium-dependent phosphatidate phosphatase catalyzes the conversion of phosphatidic acid into diacylglycerol. Last, the enzyme diacylglycerol O-acyltransferase synthesizes triacylglycerol from diacylglycerol and a fatty acyl-CoA.

Proteins:
Diacylglycerol O-acyltransferase 1 (Dgat1, Q9Z2A7); Glycerol-3-phosphate acyltransferase 1, mitochondrial (Gpam, Q61586); Phosphatidate phosphatase LPIN1 (Lpin1, Q91ZP3); 1-acyl-sn-glycerol-3-phosphate acyltransferase beta (Agpat2, Q8K3K7); Glycerol-3-phosphate dehydrogenase [NAD(+)], cytoplasmic (Gpd1, P13707)

Metabolites:
Anteisotridecanoyl-CoA; Coenzyme A; DG(8:0/a-13:0/0:0); Dihydroxyacetone phosphate; Glycerol 3-phosphate; Hydrogen Ion; Isododecanoyl-CoA; LPA(8:0/0:0); NAD; NADH; Octanoyl-CoA; PA(8:0/a-13:0); Phosphate; TG(8:0/a-13:0/i-12:0); Water

Reactions and transport:
1. NADH + Dihydroxyacetone phosphate + Hydrogen Ion => NAD + Glycerol 3-phosphate; catalyst: Glycerol-3-phosphate dehydrogenase [NAD(+)], cytoplasmic (Gpd1)
2. Octanoyl-CoA + Glycerol 3-phosphate => Coenzyme A + LPA(8:0/0:0); catalyst: Glycerol-3-phosphate acyltransferase 1, mitochondrial (Gpam)
3. Transport: LPA(8:0/0:0) [Mitochondrial Outer Membrane] => LPA(8:0/0:0) [Endoplasmic Reticulum Membrane]
4. LPA(8:0/0:0) + Anteisotridecanoyl-CoA => Coenzyme A + PA(8:0/a-13:0); catalyst: 1-acyl-sn-glycerol-3-phosphate acyltransferase beta (Agpat2)
5. Water + PA(8:0/a-13:0) => DG(8:0/a-13:0/0:0) + Phosphate; catalyst: Phosphatidate phosphatase LPIN1 (Lpin1)
6. DG(8:0/a-13:0/0:0) + Isododecanoyl-CoA => Coenzyme A + TG(8:0/a-13:0/i-12:0); catalyst: Diacylglycerol O-acyltransferase 1 (Dgat1)

Linked pathways:
Glycolysis via Dihydroxyacetone phosphate

Pathway: De Novo Triacylglycerol Biosynthesis TG(8:0/a-13:0/i-12:0) (SMP0102907, PW103947)